EMBL GEMs Prevotella baroniae DSM 16972 JCM 13447: Anaplerotic Reactions
Organism: Prevotella baroniae DSM 16972 JCM 13447
4 reactions and 3 genes.
The model file names no subsystems; reactions are grouped by the subsystem or pathway that their identifiers have in BiGG, VMH, KEGG or MetaCyc, so a group may be only a fragment of its pathway.

reaction | equation | compartment | EC | gene rule | PMID
ME2: Malic enzyme (NADP) | L-Malate + NADP+ => CO2 + NADPH + Pyruvate | cytosol | 1.1.1.40 | WP_027444997.1 | -
PPA: Inorganic diphosphatase | H2O + Diphosphate => H+ + 2 Phosphate | cytosol | 3.6.1.1 | WP_036890112.1 | -
PPA2: Inorganic triphosphatase | H2O + Inorganic triphosphate => H+ + Phosphate + Diphosphate | cytosol | 3.6.1.25 | WP_036890112.1 | -
PPCK: Phosphoenolpyruvate carboxykinase | ATP + Oxaloacetate => ADP + CO2 + Phosphoenolpyruvate | cytosol | 4.1.1.49 | WP_021589665.1 | -

Genes: WP_027444997.1, WP_036890112.1, WP_021589665.1